One subsystem of Path2Models BMID000000141237, a genome-scale metabolic model of Streptococcus gordonii str. Challis substr. CH1: 30 reactions and 36 genes.
The model assigns no subsystems; reactions are grouped by the KEGG pathway of their KEGG reaction, so a group may be only a fragment of its pathway. Arrows are two-way because the pipeline did not curate directions.

reaction | equation | compartment | EC | gene rule | PMID
UDP-glucose 4-epimerase | UDP-D-glucose(2-) <=> UDP-alpha-D-galactose | intracellular | 5.1.3.2 | SGO_0934 or SGO_1012 or SGO_2022 | -
UDP-glucose:alpha-D-galactose-1-phosphate uridylyltransferase | alpha-D-galactose 1-phosphate(2-) + UDP-D-glucose(2-) <=> alpha-D-glucose 1-phosphate(2-) + UDP-alpha-D-galactose | intracellular | 2.7.7.12 | SGO_0933 | -
alpha-D-Glucose 1-phosphate 1,6-phosphomutase | alpha-D-glucose 6-phosphate(2-) <=> alpha-D-glucose 1-phosphate(2-) | intracellular | 5.4.2.10, 5.4.2.2, 5.4.2.5, 5.4.2.6, 5.4.2.8 | SGO_1215 | -
UTP:alpha-D-glucose-1-phosphate uridylyltransferase | H(+) + diphosphate(3-) + UDP-D-glucose(2-) <=> H(+) + UTP (3-) + alpha-D-glucose 1-phosphate(2-) | intracellular | 2.7.7.9 | SGO_0163 | -
ATP:alpha-D-glucose-1-phosphate adenylyltransferase | H(+) + ATP + alpha-D-glucose 1-phosphate(2-) <=> diphosphate(3-) + ADP-D-glucose | intracellular | 2.7.7.27 | SGO_1552 or SGO_1553 | -
UTP:N-acetyl-alpha-D-glucosamine-1-phosphate uridylyltransferase | H(+) + diphosphate(3-) + UDP-N-acetyl-alpha-D-glucosamine(2-) <=> H(+) + UTP (3-) + N-acetyl-alpha-D-glucosamine 1-phosphate(2-) | intracellular | 2.7.7.23 | SGO_1469 | -
Acetyl-CoA:D-glucosamine-1-phosphate N-acetyltransferase | H(+) + CoA + N-acetyl-alpha-D-glucosamine 1-phosphate(2-) <=> acetyl-CoA(4-) + alpha-D-glucosamine 1-phosphate(1-) | intracellular | 2.3.1.157 | SGO_1469 | -
acetyl-CoA:D-glucosamine-6-phosphate N-acetyltransferase | H(+) + CoA + N-acetyl-D-glucosamine 6-phosphate <=> acetyl-CoA(4-) + 2-ammonio-2-deoxy-D-glucopyranose 6-phosphate(1-) | intracellular | 2.3.1.4 | SGO_0549 | -
L-glutamine:D-fructose-6-phosphate isomerase (deaminating) | L-glutamine zwitterion + beta-D-fructofuranose 6-phosphate(2-) <=> 2-ammonio-2-deoxy-D-glucopyranose 6-phosphate(1-) + L-glutamate | intracellular | 2.6.1.16 | SGO_1757 or SGO_1258 or SGO_1586 | -
D-glucosamine-6-phosphate aminohydrolase (ketol isomerizing) | H2O + 2-ammonio-2-deoxy-D-glucopyranose 6-phosphate(1-) <=> NH4(+) + beta-D-fructofuranose 6-phosphate(2-) | intracellular | 3.5.99.6 | SGO_1586 or SGO_1258 or SGO_1757 | -
alpha-D-Glucose 6-phosphate ketol-isomerase | beta-D-fructofuranose 6-phosphate(2-) <=> alpha-D-glucose 6-phosphate(2-) | intracellular | 5.3.1.9 | SGO_0154 | -
Protein-N(pai)-phosphohistidine:sugar N(pai)-phosphotransferase | 2 H(+) + alpha-D-glucose 6-phosphate(2-) + Protein histidine <=> D-glucopyranose + Protein N(pi)-phospho-L-histidine | intracellular | 2.7.1.69 | SGO_0505 | -
Protein-N(pai)-phosphohistidine:sugar N(pai)-phosphotransferase | 2 H(+) + D-mannopyranose 6-phosphate(2-) + Protein histidine <=> D-mannopyranose + Protein N(pi)-phospho-L-histidine | intracellular | 2.7.1.69 | SGO_0044 or SGO_0045 or SGO_0046 or SGO_0047 or SGO_1679 or SGO_1680 or SGO_1681 or SGO_1891 or SGO_1892 | -
Protein-N(pai)-phosphohistidine:sugar N(pai)-phosphotransferase | 2 H(+) + N-acetyl-beta-muramate 6-phosphate + Protein histidine <=> N-acetylmuramate + Protein N(pi)-phospho-L-histidine | intracellular | 2.7.1.69 | SGO_0505 | -
R08860 | 2 H(+) + beta-L-fucose 1-phosphate(2-) + Protein histidine <=> L-fucose + Protein N(pi)-phospho-L-histidine | intracellular | 2.7.1.69 | SGO_1890 | -
ATP:D-mannose 6-phosphotransferase | H(+) + D-mannopyranose 6-phosphate(2-) + ADP <=> D-mannopyranose + ATP | intracellular | 2.7.1.1, 2.7.1.7 | SGO_0044 or SGO_0045 or SGO_0046 or SGO_0047 or SGO_1679 or SGO_1680 or SGO_1681 or SGO_1891 or SGO_1892 | -
ATP:alpha-D-glucose 6-phosphotransferase | H(+) + alpha-D-glucose 6-phosphate(2-) + ADP <=> ATP + alpha-D-glucose | intracellular | 2.7.1.1, 2.7.1.2 | SGO_1144 | -
Polyphosphate:D-glucose 6-phosphotransferase | an oligophosphate + alpha-D-glucose <=> an oligophosphate + alpha-D-glucose 6-phosphate(2-) | intracellular | 2.7.1.63 | SGO_1144 | -
ATP:D-fructose 6-phosphotransferase | H(+) + ADP + beta-D-fructofuranose 6-phosphate(2-) <=> beta-D-fructofuranose + ATP | intracellular | 2.7.1.1, 2.7.1.4 | SGO_1755 | -
D-mannose-6-phosphate aldose-ketose-isomerase | beta-D-fructofuranose 6-phosphate(2-) <=> D-mannopyranose 6-phosphate(2-) | intracellular | 5.3.1.8 | SGO_1749 | -
N-Acetyl-D-glucosamine-6-phosphate amidohydrolase | H2O + N-acetyl-D-glucosamine 6-phosphate <=> acetate + 2-ammonio-2-deoxy-D-glucopyranose 6-phosphate(1-) | intracellular | 3.5.1.25 | SGO_0549 | -
D-Glucosamine 1-phosphate 1,6-phosphomutase | alpha-D-glucosamine 1-phosphate(1-) <=> 2-ammonio-2-deoxy-D-glucopyranose 6-phosphate(1-) | intracellular | 5.4.2.10, 5.4.2.2 | SGO_0889 | -
UTP:alpha-D-galactose-1-phosphate uridylyltransferase | H(+) + diphosphate(3-) + UDP-alpha-D-galactose <=> H(+) + UTP (3-) + alpha-D-galactose 1-phosphate(2-) | intracellular | 2.7.7.10 | SGO_0933 | -
ATP:D-galactose 1-phosphotransferase | H(+) + alpha-D-galactose 1-phosphate(2-) + ADP <=> ATP + D-galactopyranose | intracellular | 2.7.1.6 | SGO_0932 | -
Phosphoenolpyruvate:UDP-N-acetyl-D-glucosamine 1-carboxyvinyl-transferase | UDP-N-acetyl-alpha-D-glucosamine(2-) + phosphoenolpyruvate <=> UDP-N-acetyl-3-O-(1-carboxylatovinyl)-alpha-D-glucosamine + phosphate | intracellular | 2.5.1.7 | SGO_0763 or SGO_1400 | -
UDP-N-acetylmuramate:NADP+ oxidoreductase | H(+) + NADH(2-) + UDP-N-acetyl-3-O-(1-carboxylatovinyl)-alpha-D-glucosamine <=> UDP-N-acetyl-alpha-D-muramate + NAD(+) | intracellular | 1.1.1.158 | SGO_0804 | -
UDP-N-acetylmuramate:NADP+ oxidoreductase | H(+) + UDP-N-acetyl-3-O-(1-carboxylatovinyl)-alpha-D-glucosamine + NADPH <=> NADP(+) + UDP-N-acetyl-alpha-D-muramate | intracellular | 1.1.1.158 | SGO_0804 | -
N-Acetyl-D-glucosamine 6-phosphate 2-epimerase | N-acetyl-D-glucosamine 6-phosphate <=> N-acetyl-D-mannosamine-6-phosphate | intracellular | 5.1.3.9 | SGO_0118 | -
chitobiose N-acetylglucosaminohydrolase | N,N'-diacetylchitobiose + H2O <=> 2 N-acetyl-D-glucosamine | intracellular | 3.2.1.52 | SGO_0405 | -
D-Mannitol:NAD+ 2-oxidoreductase | pyruvate + N-acetyl-alpha-D-mannosamine <=> N-acetylneuraminate | intracellular | 4.1.3.3 | SGO_0124 | -

Genes: SGO_0505, SGO_0154, SGO_1215, SGO_1144, SGO_0163, SGO_0044, SGO_0045, SGO_0046, SGO_0047, SGO_1679, SGO_1680, SGO_1681, SGO_1891, SGO_1892, SGO_1755, SGO_1749, SGO_0934, SGO_1012, SGO_2022, SGO_0933, SGO_0932, SGO_1757, SGO_1258, SGO_1586, SGO_1552, SGO_1553, SGO_1469, SGO_0549, SGO_0889, SGO_0763, SGO_1400, SGO_0804, SGO_0118, SGO_0405, SGO_0124, SGO_1890

Subsystem: Amino sugar and nucleotide sugar metabolism